One subsystem of mitoMAP (StochasticBiology/MROs), a genome-scale metabolic model of Mus musculus: 6 reactions and 24 genes.

reaction | equation | compartment | EC | gene rule | PMID
FACOAL160i ATP + Hexadecanoic acid + CoA --> AMP + Palmitoyl-CoA + Diphosphate | ATP + CoA + Hexadecanoic acid -> AMP + Diphosphate + Palmitoyl-CoA | cytosol | 6.2.1.3 | Acsl1 or Acsl3 or Acsl4 or Acsbg1 or Acsl6 or Acsl5 or Acsbg2 or ENSG00000151726 or ENSG00000123983 or ENSG00000068366 or ENSG00000103740 or ENSG00000164398 or ENSG00000197142 or ENSG00000130377 | -
C160CPT1 Palmitoyl-CoA + L-Carnitine --> CoA + L-Palmitoylcarnitine | Palmitoyl-CoA + L-Carnitine <-> CoA + L-Palmitoylcarnitine | cytosol | 2.3.1.21 | Cpt1b or ENSG00000205560 | -
r2435 carnitine carrier - Carnitine out, acyl carnitine in | L-Carnitine [mitochondrion] + L-Palmitoylcarnitine [cytosol] <-> L-Carnitine [cytosol] + L-Palmitoylcarnitine [mitochondrion] | several | - | Slc25a20 or ENSG00000178537 | -
C160CPT2 CoA + L-Palmitoylcarnitine --> Palmitoyl-CoA + L-Carnitine | CoA + L-Palmitoylcarnitine <-> Palmitoyl-CoA + L-Carnitine | mitochondrion | 2.3.1.21 | Cpt2 or ENSG00000157184 | -
PPA Pyrophosphate+H2O-->2Orthophosphate | H2O + Diphosphate -> H + 2 Orthophosphate | cytosol | 3.6.1.1 | Ppa1 or ENSG00000180817 | -
PPAm Pyrophosphate+H2O-->2Orthophosphate | H2O + Diphosphate <-> H + 2 Orthophosphate | mitochondrion | 3.6.1.1 | Ppa2 or ENSG00000138777 | -

Subsystem: Carnitine shuttle